# Chlorocyclohexane and chlorobenzene degradation - Yersinia enterocolitica subsp. palearctica 105.5R(r) (serotype:O:9)
KEGG pathway yep00361
Organism: Yersinia enterocolitica subsp. palearctica 105.5R(r) (serotype:O:9) (Prokaryotes > Bacteria > Enterobacteria > Yersinia)
The steps and any description are KEGG's general ones. This genome's genes are matched to them by orthology.
Class: Metabolism > Xenobiotics biodegradation and metabolism

Reactions
- 2,5-Dichloro-carboxymethylenebut-2-en-4-olide => 2,5-Dichloro-4-oxohex-2-enedioate. 2,5-Dichloro-carboxymethylenebut-2-en-4-olide + H2O <=> 2,5-Dichloro-4-oxohex-2-enedioate (R06835, EC 3.1.1.45). Catalysed by carboxymethylenebutenolidase: YE105_C0250.
- cis-2-Chloro-4-carboxymethylenebut-2-en-1,4-olide => 2-Chloromaleylacetate. cis-2-Chloro-4-carboxymethylenebut-2-en-1,4-olide + H2O <=> 2-Chloromaleylacetate (R05511, EC 3.1.1.45). Catalysed by carboxymethylenebutenolidase: YE105_C0250.
- trans-4-Carboxymethylenebut-2-en-4-olide => 2-Maleylacetate. trans-4-Carboxymethylenebut-2-en-4-olide + H2O <=> 2-Maleylacetate (R06838, EC 3.1.1.45). Catalysed by carboxymethylenebutenolidase: YE105_C0250.
- cis-4-Carboxymethylenebut-2-en-4-olide => 2-Maleylacetate. cis-4-Carboxymethylenebut-2-en-4-olide + H2O <=> 2-Maleylacetate (R03893, EC 3.1.1.45). Catalysed by carboxymethylenebutenolidase: YE105_C0250.
- Protoanemonin => cis-Acetylacrylate. Protoanemonin + H2O <=> cis-Acetylacrylate (R05510, EC 3.1.1.45). Catalysed by carboxymethylenebutenolidase: YE105_C0250.
- 2,3,5-Trichlorodienelactone => 2,3,5-Trichloromaleylacetate. 2,3,5-Trichlorodienelactone + H2O <=> 2,3,5-Trichloromaleylacetate (R09136, EC 3.1.1.45). Catalysed by carboxymethylenebutenolidase: YE105_C0250.
